Cytoskeleton in muscle cells - Trypanosoma brucei gambiense
KEGG pathway tbg04820
Organism: Trypanosoma brucei gambiense (Eukaryotes > Protists > Euglenozoa > Kinetoplasts)
The steps and any description are KEGG's general ones. This genome's genes are matched to them by orthology.
Class: Cellular Processes > Cell motility

[Genes]
- TbgDal_X3600: enolase, putative [K01689; EC 4.2.1.11]
- TbgDal_X3610: enolase [K01689; EC 4.2.1.11]
- TbgDal_XI18450: enolase, putative [K01689; EC 4.2.1.11]
- TbgDal_IX3860: AMP deaminase, putative [K01490; EC 3.5.4.6]
- TbgDal_IX5600: AMP deaminase, putative [K01490; EC 3.5.4.6]
- TbgDal_XI17670: AMP deaminase, putative [K01490; EC 3.5.4.6]
